One subsystem of AGORA2 Enterococcus faecalis UAA1180, a genome-scale metabolic model of Enterococcus faecalis UAA1180, version 2.01: 24 reactions and 11 genes.

reaction | equation | compartment | EC | gene rule | PMID
Chorismate pyruvate lyase | chorismate -> 4-hydroxybenzoate + Pyruvate | cytosol | 4.1.3.40 | - | -
Hydroxybenzoate octaprenyltransferase | 4-hydroxybenzoate + all-trans-Octaprenyl diphosphate -> 3-Octaprenyl-4-hydroxybenzoate + Diphosphate | cytosol | 2.5.1.39 | - | -
Octaprenyl-hydroxybenzoate decarboxylase | 3-Octaprenyl-4-hydroxybenzoate + H+ -> 2-Octaprenylphenol + CO2 | cytosol | 4.1.1.- | - | -
2-Octaprenylphenol hydroxylase (anaerobic) | 2-Octaprenylphenol + 2 ATP + 3 H2O + NAD+ -> 2-Octaprenyl-6-hydroxyphenol + 2 ADP + 3 H+ + NADH + 2 phosphate | cytosol | - | - | -
2-octaprenyl-6-hydroxyphenol methylase | 2-Octaprenyl-6-hydroxyphenol + S-Adenosyl-L-methionine -> 2-Octaprenyl-6-methoxyphenol + S-Adenosyl-L-homocysteine + H+ | cytosol | 2.1.1.222, 2.1.1.64 | - | -
2-octaprenyl-6-methoxyphenol hydroxylase (anaerobic) | 2-Octaprenyl-6-methoxyphenol + 2 ATP + 3 H2O + NAD+ -> 2-Octaprenyl-6-methoxy-1,4-benzoquinol + 2 ADP + 3 H+ + NADH + 2 phosphate | cytosol | 1.14.13.- | - | -
2-Octaprenyl-6-methoxy-benzoquinol methylase | 2-Octaprenyl-6-methoxy-1,4-benzoquinol + S-Adenosyl-L-methionine -> 2-Octaprenyl-3-methyl-6-methoxy- 1,4-benzoquinol + S-Adenosyl-L-homocysteine + H+ | cytosol | 2.1.1.201 | - | -
2-Octaprenyl-3-methyl-6-methoxy-1,4-benzoquinol hydroxylase (anaerobic) | 2-Octaprenyl-3-methyl-6-methoxy- 1,4-benzoquinol + 2 ATP + 3 H2O + NAD+ -> 2-Octaprenyl-3-methyl-5-hydroxy-6-methoxy-1,4-benzoquinol + 2 ADP + 3 H+ + NADH + 2 phosphate | cytosol | 1.14.13.- | - | -
3-Dimethylubiquinonol 3-methyltransferase | 2-Octaprenyl-3-methyl-5-hydroxy-6-methoxy-1,4-benzoquinol + S-Adenosyl-L-methionine -> S-Adenosyl-L-homocysteine + H+ + Ubiquinol-8 | cytosol | 2.1.1.64 | - | -
S-adenosylmethione,2-demthylmenaquinone methyltransferase (menaquinone 7) | S-Adenosyl-L-homocysteine + Menaquinol 7 + NADP+ -> 2-Demethylmenaquinone 7 + S-Adenosyl-L-methionine + NADPH | cytosol | - | - | -
1,4-dihydroxy-2-naphthoate polyprenyltransferase | 2-Demethylmenaquinone 7 + CO2 + NADH + Diphosphate -> 1,4-Dihydroxy-2-naphthoate + all-trans-Heptaprenyl diphosphate + NAD+ | cytosol | 2.5.1.74 | - | -
1,4-dihydroxy-2-naphthoate octaprenyltransferase | 1,4-Dihydroxy-2-naphthoate + all-trans-Octaprenyl diphosphate -> 2-Demethylmenaquinone 8 + CO2 + H+ + Diphosphate | cytosol | - | 1158552.3.1680.peg or 1158552.3.2610.peg | -
S-adenosylmethione:2-demthylmenaquinone methyltransferase (menaquinone 8) | 2-Demethylmenaquinone 8 + S-Adenosyl-L-methionine <-> S-Adenosyl-L-homocysteine + H+ + Menaquinone 8 | cytosol | - | - | -
1,4-dihydroxy-2-naphthoate octaprenyltransferase | 1,4-Dihydroxy-2-naphthoate + H+ + all-trans-Octaprenyl diphosphate -> 2-Demethylmenaquinol 8 + CO2 + Diphosphate | cytosol | 2.5.1.74 | - | -
S-adenosylmethione:2-demthylmenaquinole methyltransferase (menaquinone 8) | 2-Demethylmenaquinol 8 + S-Adenosyl-L-methionine -> S-Adenosyl-L-homocysteine + H+ + Menaquinol 8 | cytosol | 2.1.1.163 | - | -
2 succinyl 6 hydroxy 2 4 cyclohexadiene 1 carboxylate synthase | 2-Oxoglutarate + H+ + Isochorismate <-> 2-Succinyl-6-hydroxy-2,4-cyclohexadiene-1-carboxylate + CO2 + Pyruvate | cytosol | 4.2.99.20, 2.2.1.9 | - | -
O-succinylbenzoate-CoA synthase | 2-Succinyl-6-hydroxy-2,4-cyclohexadiene-1-carboxylate -> H2O + o-Succinylbenzoate | cytosol | 4.2.1.- | 1158552.3.246.peg or 1158552.3.601.peg | -
o-succinylbenzoate-CoA ligase | ATP + CoA + o-Succinylbenzoate -> AMP + Diphosphate + O-Succinylbenzoyl-CoA | cytosol | 6.2.1.26 | 1158552.3.242.peg | -
1,4-dihydroxy-2-naphthoyl-CoA synthase | H+ + O-Succinylbenzoyl-CoA -> 1,4-Dihydroxy-2-naphthoyl-CoA + H2O | cytosol | - | UA1_RS04260 | -
1,4-dihydroxy-2-naphthoyl-CoA hydrolase | 1,4-Dihydroxy-2-naphthoyl-CoA + H2O -> CoA + 1,4-Dihydroxy-2-naphthoate + H+ | cytosol | - | 1158552.3.240.peg | -
naphthoate synthase | O-Succinylbenzoyl-CoA -> CoA + 1,4-Dihydroxy-2-naphthoate | cytosol | 4.1.3.36 | 1158552.3.241.peg | -
isochorismate synthase | chorismate <-> Isochorismate | cytosol | 5.4.99.6 | 1158552.3.243.peg | -
2-succinyl-5-enolpyruvyl-6-hydroxy-3-cyclohexene-1-carboxylic-acid synthase | 2-Oxoglutarate + H+ + Isochorismate -> 2-Succinyl-5-enolpyruvyl-6-hydroxy-3-cyclohexene-1-carboxylate + CO2 | cytosol | 2.2.1.9 | 1158552.3.244.peg | -
2-succinyl-6-hydroxy-2,4-cyclohexadiene-1-carboxylate synthase | 2-Succinyl-5-enolpyruvyl-6-hydroxy-3-cyclohexene-1-carboxylate -> 2-Succinyl-6-hydroxy-2,4-cyclohexadiene-1-carboxylate + Pyruvate | cytosol | 4.2.99.20 | 1158552.3.245.peg | -

Subsystem: Ubiquinone and other terpenoid-quinone biosynthesis